Inorganic Ion Transport and Metabolism in secondary endosymbiont of Ctenarytaina eucalypti
Subsystem of EMBL GEMs secondary endosymbiont of Ctenarytaina eucalypti, a genome-scale metabolic model of secondary endosymbiont of Ctenarytaina eucalypti. It holds 23 reactions and 13 genes.
The model file names no subsystems; reactions are grouped by the subsystem or pathway that their identifiers have in BiGG, VMH, KEGG or MetaCyc, so a group may be only a fragment of its pathway.

- ATP [cytosol] + H2O [cytosol] + Fe-enterobactin [periplasm] → ADP [cytosol] + Fe-enterobactin [cytosol] + H+ [cytosol] + Phosphate [cytosol]. Fe-enterobactin transport via ABC system (periplasm) (EC 3.6.3.34), no gene assigned.
- 2 Fe-enterobactin + Reduced riboflavin → 2 Enterochelin + 2 Fe2+ + 2 H+ + Riboflavin in the cytosol. Fe-enterobactin reduction (Fe(III)-unloading), no gene assigned.
- Fe2+ [cytosol] + H+ [periplasm] → H+ [cytosol] + Fe2+ [periplasm]. Iron (Fe+2) transport out via proton antiport (periplasm), encoded by WP_014887780.1.
- ATP [cytosol] + H2O [cytosol] + Fe2+ [periplasm] → ADP [cytosol] + Fe2+ [cytosol] + H+ [cytosol] + Phosphate [cytosol]. Iron (II) transport via ABC system (periplasm), encoded by WP_014888443.1 or WP_083838622.1.
- Fe2+ [periplasm] + H+ [periplasm] → Fe2+ [cytosol] + H+ [cytosol]. Iron (II) transport in via proton symport (periplasm), encoded by WP_014888465.1.
- Enterochelin [periplasm] + H+ [periplasm] → H+ [cytosol] + Enterochelin [extracellular space]. Enterochelin transport (secretion periplasm), no gene assigned.
- H+ [periplasm] + Potassium [periplasm] → H+ [cytosol] + Potassium [cytosol]. Potassium transport in via proton symport (periplasm), encoded by WP_014887749.1 or (WP_014887749.1 and WP_014888113.1).
- Magnesium [periplasm] → Magnesium [cytosol]. Magnesium (+2) transport in via diffusion, encoded by WP_014887845.1.
- Mn2+ [cytosol] + H+ [periplasm] → H+ [cytosol] + Mn2+ [periplasm]. Manganese (Mn+2) transport out via proton antiport (periplasm), encoded by WP_014887780.1.
- Sodium [cytosol] + H+ [periplasm] → H+ [cytosol] + Sodium [periplasm]. Sodium transport out via proton antiport (cytoplasm to periplasm), encoded by WP_014888595.1.
- Ammonium [periplasm] ⇌ Ammonium [cytosol]. Ammonia reversible transport (periplasm), spontaneous (no gene).
- H+ [periplasm] + Phosphate [periplasm] ⇌ H+ [cytosol] + Phosphate [cytosol]. Phosphate reversible transport via symport (periplasm), encoded by WP_014888249.1.
- ATP [cytosol] + H2O [cytosol] + Salmochelin-S4-Fe-III [periplasm] → ADP [cytosol] + H+ [cytosol] + Phosphate [cytosol] + Salmochelin-S4-Fe-III [cytosol]. Salmochelin S4 Fe III transport via ABC system periplasm, no gene assigned.
- Reduced riboflavin + 2 Salmochelin-S4-Fe-III → 2 Fe2+ + 2 H+ + Riboflavin + 2 Salmochelin-S4 in the cytosol. Salmochelin S4 Fe III reduction Fe III unloading, no gene assigned.
- H+ [periplasm] + Salmochelin-S4 [periplasm] → H+ [cytosol] + Salmochelin-S4 [extracellular space]. Salmochelin S4 transport secretion periplasm, no gene assigned.
- ATP [cytosol] + H2O [cytosol] + Sulfate [periplasm] → ADP [cytosol] + H+ [cytosol] + Phosphate [cytosol] + Sulfate [cytosol]. Sulfate transport via ABC system (periplasm) (EC 3.6.3.25), encoded by (WP_014888065.1 and WP_014888067.1 and WP_044104487.1) or (WP_014888065.1 and WP_014888067.1 and WP_014888068.1 and WP_044104487.1).
- ATP [cytosol] + H2O [cytosol] + Thiosulfate [periplasm] → ADP [cytosol] + H+ [cytosol] + Phosphate [cytosol] + Thiosulfate [cytosol]. Thiosulfate transport via ABC system (periplasm) (EC 3.6.3.25), encoded by (WP_014888065.1 and WP_014888067.1 and WP_044104487.1) or (WP_014888065.1 and WP_014888067.1 and WP_014888068.1 and WP_044104487.1).
- Co2+ [cytosol] + H+ [periplasm] → H+ [cytosol] + Co2+ [periplasm]. Cobalt (Co+2) transport out via proton antiport (periplasm), encoded by WP_014887780.1.
- Co2+ [periplasm] → Co2+ [cytosol]. Cobalt transport in via permease (no H+), encoded by WP_014887845.1.
- Nickel [cytosol] + H+ [periplasm] → H+ [cytosol] + Nickel [periplasm]. Nickle (Ni+2) transport out via proton antiport (periplasm), encoded by WP_014887780.1.
- Nickel [periplasm] → Nickel [cytosol]. Nickel (+2) transport in via permease (no H+), encoded by WP_014887845.1.
- Zinc [cytosol] + H+ [periplasm] → H+ [cytosol] + Zinc [periplasm]. Zinc (Zn+2) transport out via proton antiport (periplasm), encoded by WP_014887780.1.
- Zinc [periplasm] → Zinc [cytosol]. Zinc transport in via permease (no H+), no gene assigned.

Genes: WP_014887780.1, WP_014887845.1, WP_014888443.1, WP_083838622.1, WP_014888465.1, WP_014887749.1, WP_014888113.1, WP_014888595.1, WP_014888249.1, WP_014888065.1, WP_014888067.1, WP_044104487.1, WP_014888068.1